One subsystem of AGORA2 Escherichia coli DEC6D, a genome-scale metabolic model of Escherichia coli DEC6D, version 2.01: 17 reactions and 32 genes.

reaction | equation | compartment | EC | gene rule | PMID
N-Acetylneuraminate lyase | N-acetylneuraminate => N-acetyl-D-mannosamine + Pyruvate | cytosol | 4.1.3.3 | (WP_000224714.1 or WP_001149834.1 or BC03_RS05480 or BC03_RS11430) or (WP_001149834.1 or BC03_RS11430 or BC03_RS05480 or WP_000224714.1) | -
N-Acetyl-D-Mannosamine Kinase | N-acetyl-D-mannosamine + ATP => N-acetyl-D-mannosamine 6-phosphate(2-) + ADP + H+ | cytosol | 2.7.1.60 | BC03_RS05495 or WP_000629094.1 or BC03_RS11435 or WP_000209013.1 | -
N-acetylmannosamine 6-phosphate epimerase | N-acetyl-D-mannosamine 6-phosphate(2-) <=> N-acetyl-D-glucosamine 6-phosphate(2-) | cytosol | 5.1.3.9 | BC03_RS05490 | -
Phosphoacetylglucosamine Mutase | N-acetyl-D-glucosamine 6-phosphate(2-) <=> N-Acetyl-D-glucosamine 1-phosphate | cytosol | 5.4.2.3 | BC03_RS21565 or WP_000090611.1 or WP_000816480.1 | -
UDP-N-Acetylglucosamine Diphosphorylase | N-Acetyl-D-glucosamine 1-phosphate + H+ + UTP => Diphosphate + UDP-N-acetyl-alpha-D-glucosamine(2-) | cytosol | 2.7.7.23 | 868163.3.4423_5_4.peg | -
UDP-N-acetylglucosamine 2-epimerase | UDP-N-acetyl-alpha-D-glucosamine(2-) <=> UDP-N-acetyl-D-mannosamine | cytosol | 5.1.3.14 | BC03_RS02870 | -
UDP-N-acetyl-D-mannosamine oxidoreductase | H2O + 2 NAD+ + UDP-N-acetyl-D-mannosamine => 3 H+ + 2 NADH + UDP-N-acetyl-D-mannosaminouronate | cytosol | 1.1.1.336 | WP_000006621.1 or BC03_RS02865 | -
UDP-N-acetyl-D-glucosamine 2-epimerase (Hydrolysis) | H2O + UDP-N-acetyl-alpha-D-glucosamine(2-) <=> N-acetyl-D-mannosamine + H+ + UDP | cytosol | 3.2.1.183, 5.1.3.14, 5.1.3.7 | BC03_RS02870 | -
UDP-N-Acetylglucosamine 4-Epimerase | UDP-N-acetyl-alpha-D-glucosamine(2-) <=> UDP-N-acetyl-D-galactosamine(2-) | cytosol | 5.1.3.7 | BC03_RS17840 or (WP_001265438.1 or BC03_RS17840) | -
UDP-N-acetylglucosamine acyltransferase | (R)-3-Hydroxytetradecanoyl-[acyl-carrier protein] + UDP-N-acetyl-alpha-D-glucosamine(2-) <=> acyl carrier protein + UDP-3-O-(3-hydroxytetradecanoyl)-N-acetylglucosamine | cytosol | 2.3.1.129 | WP_000565966.1 or BC03_RS20635 | -
UDP-N-acetylglucosamine 1-carboxyvinyltransferase (EC 2.5.1.7) | Phosphoenolpyruvate + UDP-N-acetyl-alpha-D-glucosamine(2-) <=> phosphate + UDP-N-acetyl-3-O-(1-carboxyvinyl)-D-glucosamine | cytosol | 2.5.1.7 | BC03_RS05650 or WP_000357252.1 | -
N-Acetylglucosamine-6-Phosphate Deacetylase | N-acetyl-D-glucosamine 6-phosphate(2-) + H2O => Acetate + D-Glucosamine 6-phosphate | cytosol | 3.5.1.25 | WP_000271153.1 or WP_001326623.1 or BC03_RS18235 | -
Glucosamine-6-Phosphate Deaminase | D-Glucosamine 6-phosphate + H2O => D-Fructose 6-phosphate + Ammonium | cytosol | 3.5.99.6 | WP_001237085.1 or BC03_RS18230 or WP_000766900.1 | -
Glutamine-Fructose-6-Phosphate Transaminase | D-Fructose 6-phosphate + L-glutamine => D-Glucosamine 6-phosphate + L-glutamate | cytosol | 2.6.1.16 | 868163.3.4422.peg | -
Hexosaminidase | N,N-diacetylchitobiose + H2O <=> 2 N-acetyl-D-glucosamine | cytosol | 3.2.1.52 | WP_000529320.1 | -
UDPglucosamine 4-epimerase | UDP-glucosamine <=> UDP-galactosamine | cytosol | - | BC03_RS17840 or WP_001265438.1 | -
Hexokinase (D-Glucosamine:ATP) | ATP + D-Glucosamine => ADP + D-Glucosamine 6-phosphate + H+ | cytosol | 2.7.1.1, 2.7.1.8 | BC03_RS10625 or WP_001208118.1 | -

Genes: BC03_RS21565, WP_000090611.1, WP_000816480.1, WP_000224714.1, WP_001149834.1, BC03_RS05480, BC03_RS11430, WP_000271153.1, WP_001326623.1, BC03_RS18235, WP_000529320.1, BC03_RS05490, BC03_RS05495, WP_000629094.1, BC03_RS11435, WP_000209013.1, BC03_RS17840, WP_001265438.1, WP_001237085.1, BC03_RS18230, WP_000766900.1, 868163.3.4422.peg, BC03_RS10625, WP_001208118.1, WP_000006621.1, BC03_RS02865, BC03_RS02870, WP_000565966.1, BC03_RS20635, BC03_RS05650, WP_000357252.1, 868163.3.4423_5_4.peg

Subsystem: Aminosugar metabolism